alpha-Linolenic acid metabolism in an organism or community that the file does not name
Subsystem of Automatically generated model for Zebrafish-Liver-het - Zebrafish-Liver-het (SimonLammmm/ad-pd-retinoid), a genome-scale metabolic model of an organism or community that the file does not name. It holds 3 reactions.
The model file names no subsystems; reactions are grouped by the subsystem or pathway that their identifiers have in BiGG, VMH, KEGG or MetaCyc, so a group may be only a fragment of its pathway.

1. [cytosol] (PLA2_2), EC 3.1.1.4
   H2O [cytoplasm] + Phosphatidylcholine [cytoplasm] → 2-Lysolecithin [membrane] + Linolenate [membrane]

2. [extracellular] (PLA2_2e), EC 3.1.1.4
   H2O [extracellular space] + Phosphatidylcholine [extracellular space] → 2-Lysolecithin [membrane] + Linolenate [membrane]

3. [cytosol] (PLA2_1)
   H2O [cytoplasm] + Phosphatidylcholine [cytoplasm] → 1-Lysophosphatidylcholine [membrane] + Linolenate [membrane]